A KEGG organism pathway
Organism: Natrarchaeobaculum aegyptiacum (Prokaryotes > Archaea > Methanobacteriota > Natrarchaeobaculum)
Derived from the reference map by orthology, which does not show that the pathway is active here.

[Reaction sequence 1]
Step 1: ADP => dADP. dADP + Thioredoxin disulfide + H2O <=> Thioredoxin + ADP (R02017, EC 1.17.4.1). Catalysed by ribonucleoside-diphosphate reductase alpha chain: B1756_00715; ribonucleoside-diphosphate reductase beta chain: B1756_02450, B1756_02650, B1756_14130.
Step 2: dADP <=> dATP. ATP + dADP <=> ADP + dATP (R01137, EC 2.7.4.6). Catalysed by nucleoside-diphosphate kinase: B1756_14820.
Step 3: New starting compound: GDP => dGDP. dGDP + Thioredoxin disulfide + H2O <=> GDP + Thioredoxin (R02019, EC 1.17.4.1). Catalysed by ribonucleoside-diphosphate reductase alpha chain: B1756_00715; ribonucleoside-diphosphate reductase beta chain: B1756_02450, B1756_02650, B1756_14130.
Step 4: dGDP <=> dGTP. ATP + dGDP <=> ADP + dGTP (R01857, EC 2.7.4.6). Catalysed by nucleoside-diphosphate kinase: B1756_14820.
Step 5: New starting compound: CDP => dCDP. dCDP + Thioredoxin disulfide + H2O <=> Thioredoxin + CDP (R02024, EC 1.17.4.1). Catalysed by ribonucleoside-diphosphate reductase alpha chain: B1756_00715; ribonucleoside-diphosphate reductase beta chain: B1756_02450, B1756_02650, B1756_14130.
Step 6: dCDP <=> dCTP. ATP + dCDP <=> ADP + dCTP (R02326, EC 2.7.4.6). Catalysed by nucleoside-diphosphate kinase: B1756_14820.
Step 7: New starting compound: UDP <=> dUDP. dUDP + Thioredoxin disulfide + H2O <=> Thioredoxin + UDP (R02018, EC 1.17.4.1). Catalysed by ribonucleoside-diphosphate reductase alpha chain: B1756_00715; ribonucleoside-diphosphate reductase beta chain: B1756_02450, B1756_02650, B1756_14130.
Step 8: dUDP <=> dUTP. ATP + dUDP <=> ADP + dUTP (R02331, EC 2.7.4.6). Catalysed by nucleoside-diphosphate kinase: B1756_14820.

[Reaction sequence 2]
Step 1: UDP <=> dUDP. Reaction R02018 (B1756_00715, B1756_02450, B1756_02650, B1756_14130), as in step 7 of reaction sequence 1.
Step 2: dUDP <=> dUTP. Reaction R02331 (B1756_14820), as in step 8 of reaction sequence 1.
Step 3: dUTP => dUMP. dUTP + H2O <=> dUMP + Diphosphate (R02100, EC 3.6.1.23). Catalysed by dUTP diphosphatase: B1756_13375.
Step 4: dUMP => dTMP. dUMP + 5,10-Methylenetetrahydrofolate <=> Dihydrofolate + dTMP (R02101, EC 2.1.1.45). Catalysed by thymidylate synthase: B1756_18140.
Step 5: dTMP => dTDP. ATP + dTMP <=> ADP + dTDP (R02094, EC 2.7.4.9). Catalysed by dTMP kinase: B1756_17580.
Step 6: dTDP <=> dTTP. ATP + dTDP <=> ADP + dTTP (R02093, EC 2.7.4.6). Catalysed by nucleoside-diphosphate kinase: B1756_14820.

[Reaction sequence 3]
Step 1: UMP <=> UDP. ATP + UMP <=> ADP + UDP (R00158, EC 2.7.4.22). Catalysed by uridylate kinase: B1756_09140.
Step 2: UDP <=> UTP. ATP + UDP <=> ADP + UTP (R00156, EC 2.7.4.6). Catalysed by nucleoside-diphosphate kinase: B1756_14820.
Step 3: UTP => CTP. ATP + UTP + Ammonia <=> ADP + Orthophosphate + CTP (R00571, EC 6.3.4.2). Catalysed by CTP synthase: B1756_05470. Alternatively: ATP + UTP + L-Glutamine + H2O <=> ADP + Orthophosphate + CTP + L-Glutamate (R00573, EC 6.3.4.2). Catalysed by CTP synthase: B1756_05470.
Step 4: CTP <=> CDP. ATP + CDP <=> ADP + CTP (R00570, EC 2.7.4.6). Catalysed by nucleoside-diphosphate kinase: B1756_14820.

[Reaction sequence 4]
Step 1: IMP => N6-(1,2-Dicarboxyethyl)-AMP. GTP + IMP + L-Aspartate <=> GDP + Orthophosphate + N6-(1,2-Dicarboxyethyl)-AMP (R01135, EC 6.3.4.4). Catalysed by adenylosuccinate synthase: B1756_16120.
Step 2: N6-(1,2-Dicarboxyethyl)-AMP => AMP. N6-(1,2-Dicarboxyethyl)-AMP <=> Fumarate + AMP (R01083, EC 4.3.2.2). Catalysed by adenylosuccinate lyase: B1756_13480.
Step 3: AMP <=> ADP. ATP + AMP <=> 2 ADP (R00127, EC 2.7.4.3). Catalysed by adenylate kinase: B1756_00760; adenylate kinase: B1756_14765.
Step 4: ADP <=> ATP. ATP + NDP <=> ADP + Nucleoside triphosphate (R00331, EC 2.7.4.6). Catalysed by nucleoside-diphosphate kinase: B1756_14820.

[Reaction sequence 5 (genes listed for only part of it)]
Step 1: IMP => Xanthosine 5'-phosphate. IMP + NAD+ + H2O <=> Xanthosine 5'-phosphate + NADH + H+ (R01130, EC 1.1.1.205). Catalysed by IMP dehydrogenase: B1756_01105.
Step 2: Xanthosine 5'-phosphate => GMP. ATP + Xanthosine 5'-phosphate + Ammonia <=> AMP + Diphosphate + GMP (R01230, EC 6.3.5.2). Catalysed by GMP synthase (glutamine-hydrolysing): B1756_01825, B1756_05390, B1756_05465, B1756_08210. Alternatively: ATP + Xanthosine 5'-phosphate + L-Glutamine + H2O <=> AMP + Diphosphate + GMP + L-Glutamate (R01231, EC 6.3.5.2). Catalysed by GMP synthase (glutamine-hydrolysing): B1756_01825, B1756_05390, B1756_05465, B1756_08210.
Step 3: GMP <=> GDP. Reaction R00332. No gene is listed for this step.
Step 4: GDP <=> GTP. ATP + GDP <=> ADP + GTP (R00330, EC 2.7.4.6). Catalysed by nucleoside-diphosphate kinase: B1756_14820.

[Further reactions]
- IMP => Inosine. IMP + H2O <=> Inosine + Orthophosphate (R01126, EC 3.1.3.5). Catalysed by 5'/3'-nucleotidase: B1756_16555, B1756_18410.
- AMP => Adenosine. AMP + H2O <=> Adenosine + Orthophosphate (R00183, EC 3.1.3.5). Catalysed by 5'/3'-nucleotidase: B1756_16555, B1756_18410.
- GMP => Guanosine. GMP + H2O <=> Guanosine + Orthophosphate (R01227, EC 3.1.3.5). Catalysed by 5'/3'-nucleotidase: B1756_16555, B1756_18410.
- Guanosine <=> Guanine. Guanosine + Orthophosphate <=> Guanine + alpha-D-Ribose 1-phosphate (R02147, EC 2.4.2.15). Catalysed by guanosine phosphorylase: B1756_00170.
- Adenine <=> AMP. AMP + Diphosphate <=> Adenine + 5-Phospho-alpha-D-ribose 1-diphosphate (R00190, EC 2.4.2.7). Catalysed by adenine phosphoribosyltransferase: B1756_03650, B1756_03900, B1756_13760.
- AMP => Adenine. AMP + Orthophosphate <=> Adenine + D-Ribose 1,5-bisphosphate (R10836, EC 2.4.2.57). Catalysed by AMP phosphorylase: B1756_15370.
- dGMP => Deoxyguanosine. dGMP + H2O <=> Deoxyguanosine + Orthophosphate (R01968, EC 3.1.3.5). Catalysed by 5'/3'-nucleotidase: B1756_16555, B1756_18410.
- Uracil => UMP. UMP + Diphosphate <=> Uracil + 5-Phospho-alpha-D-ribose 1-diphosphate (R00966, EC 2.4.2.9). Catalysed by uracil phosphoribosyltransferase: B1756_06670.
- UMP => Uridine. UMP + H2O <=> Uridine + Orthophosphate (R00963, EC 3.1.3.5, 3.1.3.-). Catalysed by 5'/3'-nucleotidase: B1756_16555, B1756_18410; pyrimidine 5'-nucleotidase: B1756_11625.
- UMP => Uracil. UMP + Orthophosphate <=> Uracil + D-Ribose 1,5-bisphosphate (R10838, EC 2.4.2.57). Catalysed by AMP phosphorylase: B1756_15370.
- Uridine <=> Uracil. Uridine + Orthophosphate <=> Uracil + alpha-D-Ribose 1-phosphate (R01876, EC 2.4.2.3). Catalysed by uridine phosphorylase: B1756_01205.
- CMP => Cytidine. CMP + H2O <=> Cytidine + Orthophosphate (R00511, EC 3.1.3.5, 3.1.3.-). Catalysed by 5'/3'-nucleotidase: B1756_16555, B1756_18410; pyrimidine 5'-nucleotidase: B1756_11625.
- CMP <=> CDP. ATP + CMP <=> ADP + CDP (R00512, EC 2.7.4.25). Catalysed by CMP/dCMP kinase: B1756_02095.
- CMP => Cytosine. CMP + Orthophosphate <=> Cytosine + D-Ribose 1,5-bisphosphate (R10837, EC 2.4.2.57). Catalysed by AMP phosphorylase: B1756_15370.
- Cytidine => Uridine. Cytidine + H2O <=> Uridine + Ammonia (R01878, EC 3.5.4.5). Catalysed by cytidine deaminase: B1756_01220.
- dUMP => dUDP. ATP + dUMP <=> ADP + dUDP (R02098, EC 2.7.4.9). Catalysed by dTMP kinase: B1756_17580.
- dUMP => Deoxyuridine. dUMP + H2O <=> Deoxyuridine + Orthophosphate (R02102, EC 3.1.3.5, 3.1.3.-). Catalysed by 5'/3'-nucleotidase: B1756_16555, B1756_18410; pyrimidine 5'-nucleotidase: B1756_11625.
- dCMP => Deoxycytidine. dCMP + H2O <=> Deoxycytidine + Orthophosphate (R01664, EC 3.1.3.5, 3.1.3.-). Catalysed by 5'/3'-nucleotidase: B1756_16555, B1756_18410; pyrimidine 5'-nucleotidase: B1756_11625.
- dCMP <=> dCDP. ATP + dCMP <=> ADP + dCDP (R01665, EC 2.7.4.25). Catalysed by CMP/dCMP kinase: B1756_02095.
- Deoxycytidine => Deoxyuridine. Deoxycytidine + H2O <=> Deoxyuridine + Ammonia (R02485, EC 3.5.4.5). Catalysed by cytidine deaminase: B1756_01220.
- dCTP => dUTP. dCTP + H2O <=> dUTP + Ammonia (R02325, EC 3.5.4.13). Catalysed by dCTP deaminase: B1756_03410.
- dTMP => Thymidine. dTMP + H2O <=> Thymidine + Orthophosphate (R01569, EC 3.1.3.5, 3.1.3.-). Catalysed by 5'/3'-nucleotidase: B1756_16555, B1756_18410; pyrimidine 5'-nucleotidase: B1756_11625.
- Xanthosine 5'-phosphate => Xanthosine. Xanthosine 5'-phosphate + H2O <=> Xanthosine + Orthophosphate (R02719, EC 3.1.3.5). Catalysed by 5'/3'-nucleotidase: B1756_16555, B1756_18410.
- XTP => Xanthosine 5'-phosphate. XTP + H2O <=> Xanthosine 5'-phosphate + Diphosphate (R02720, EC 3.6.1.66). Catalysed by XTP/dITP diphosphohydrolase: B1756_10230.
- dIDP <=> dITP. ATP + dIDP <=> ADP + dITP (R03530, EC 2.7.4.6). Catalysed by nucleoside-diphosphate kinase: B1756_14820.
- dITP => 2'-Deoxyinosine 5'-phosphate. dITP + H2O <=> 2'-Deoxyinosine 5'-phosphate + Diphosphate (R03531, EC 3.6.1.66). Catalysed by XTP/dITP diphosphohydrolase: B1756_10230.
- 2'-Deoxyinosine 5'-phosphate => Deoxyinosine. 2'-Deoxyinosine 5'-phosphate + H2O <=> Deoxyinosine + Orthophosphate (R12958, EC 3.1.3.5). Catalysed by 5'/3'-nucleotidase: B1756_16555, B1756_18410.
- XTP => XDP. XTP + H2O <=> XDP + Orthophosphate (R12589, EC 3.6.1.73). Catalysed by inosine/xanthosine triphosphatase: B1756_11530.
- ITP => IDP. ITP + H2O <=> IDP + Orthophosphate (R00719, EC 3.6.1.73). Catalysed by inosine/xanthosine triphosphatase: B1756_11530.
- IDP <=> ITP. ATP + IDP <=> ADP + ITP (R00722, EC 2.7.4.6). Catalysed by nucleoside-diphosphate kinase: B1756_14820.
- dAMP <=> dADP. ATP + dAMP <=> ADP + dADP (R01547, EC 2.7.4.3). Catalysed by adenylate kinase: B1756_00760; adenylate kinase: B1756_14765.
- dAMP => Deoxyadenosine. dAMP + H2O <=> Deoxyadenosine + Orthophosphate (R02088, EC 3.1.3.5). Catalysed by 5'/3'-nucleotidase: B1756_16555, B1756_18410.

Name of this pathway: Nucleotide metabolism - Natrarchaeobaculum aegyptiacum
KEGG pathway naj01232
Class: Pathway map

[Modules complete in this genome]
- Adenine ribonucleotide biosynthesis, IMP => ADP,ATP (M00049)
- Pyrimidine ribonucleotide biosynthesis, UMP => UDP/UTP,CDP/CTP (M00052)
- Deoxyribonucleotide biosynthesis, ADP/GDP/CDP/UDP => dATP/dGTP/dCTP/dUTP (M00053)
- Pyrimidine deoxyribonucleotide biosynthesis, UDP => dTTP (M00938)
